Lactobacillus brevis strain BDGP6 (Tjmoutinho/Lactobacillus): Galactose metabolism
Organism: Levilactobacillus brevis
13 reactions and 9 genes.
The model file names no subsystems; reactions are grouped by the subsystem or pathway that their identifiers have in BiGG, VMH, KEGG or MetaCyc, so a group may be only a fragment of its pathway.

- UDP-glucose ⇌ UDP-galactose in the cytosol. UDPglucose 4-epimerase (EC 5.1.3.2), encoded by 1580_._171_._peg_._2373 or 1580_._171_._peg_._2717.
- UTP + D-Galactose 1-phosphate ⇌ PPi + UDP-galactose in the cytosol. UTP:alpha-D-galactose-1-phosphate uridylyltransferase (EC 2.7.7.10), encoded by 1580_._171_._peg_._2374.
- 6-Phospho-D-galactose ⇌ D-Tagatose 6-phosphate in the cytosol. D-Galactose 6-phosphate ketol-isomerase (EC 5.3.1.26), encoded by 1580_._171_._peg_._2624.
- UTP + D-Tagatose 6-phosphate ⇌ UDP + H+ + D-Tagatose 1,6-biphosphate in the cytosol. UTP:D-Tagatose 6-phosphate 1-phosphotransferase (EC 2.7.1.11), encoded by 1580_._171_._peg_._2654 or 1580_._171_._peg_._2835.
- CTP + D-Tagatose 6-phosphate ⇌ H+ + CDP + D-Tagatose 1,6-biphosphate in the cytosol. CTP:D-Tagatose 6-phosphate 1-phosphotransferase (EC 2.7.1.11), encoded by 1580_._171_._peg_._2654 or 1580_._171_._peg_._2835.
- ATP + D-Tagatose 6-phosphate ⇌ ADP + H+ + D-Tagatose 1,6-biphosphate in the cytosol. ATP:D-tagatose-6-phosphate 1-phosphotransferase (EC 2.7.1.11, 2.7.1.144, 2.7.1.56), encoded by (1580_._171_._peg_._2654 or 1580_._171_._peg_._2835) or 1580_._171_._peg_._2372.
- ITP + D-Tagatose 6-phosphate ⇌ H+ + IDP + D-Tagatose 1,6-biphosphate in the cytosol. ITP:D-Tagatose 6-phosphate 1-phosphotransferase (EC 2.7.1.11), encoded by 1580_._171_._peg_._2654 or 1580_._171_._peg_._2835.
- H2O + Stachyose → Galactose + Melitose in the cytosol. a-galactosidase (stachyose) (EC 3.2.1.22), encoded by 1580_._171_._peg_._2599.
- H2O + Melibiose ⇌ D-Glucose + Galactose in the cytosol. melibiose galactohydrolase (EC 3.2.1.22), encoded by 1580_._171_._peg_._2599.
- ATP + Galactose ⇌ ADP + H+ + D-Galactose 1-phosphate in the cytosol. ATP:D-galactose 1-phosphotransferase (EC 2.7.1.6), encoded by 1580_._171_._peg_._2372.
- H2O + Melitose → Sucrose + Galactose in the cytosol. Raffinose galactohydrolase (EC 3.2.1.22), encoded by 1580_._171_._peg_._2599.
- H2O + Sucrose → D-Glucose + D-Fructose in the cytosol. sucrose glucohydrolase (EC 3.2.1.10, 3.2.1.20, 3.2.1.48), encoded by 1580_._171_._peg_._1986.
- H2O + Manninotriose → Galactose + Melibiose in the cytosol. rxn03838 (EC 3.2.1.22), encoded by 1580_._171_._peg_._2599.

Genes: 1580_._171_._peg_._2654, 1580_._171_._peg_._2835, 1580_._171_._peg_._2372, 1580_._171_._peg_._2373, 1580_._171_._peg_._2717, 1580_._171_._peg_._1986, 1580_._171_._peg_._2624, 1580_._171_._peg_._2599, 1580_._171_._peg_._2374